A KEGG organism pathway
Organism: Candidatus Rhabdochlamydia porcellionis (Prokaryotes > Bacteria > Chlamydiota > Rhabdochlamydia)
The steps and any description are KEGG's general ones. This genome's genes are matched to them by orthology.
Only part of this genome's gene assignments is listed here.

Reaction sequence 1
(1) beta-D-Glucose 6-phosphate <=> D-Glucono-1,5-lactone 6-phosphate. beta-D-Glucose 6-phosphate + NADP+ <=> D-Glucono-1,5-lactone 6-phosphate + NADPH + H+ (R02736, EC 1.1.1.363, 1.1.1.49). Catalysed by glucose-6-phosphate 1-dehydrogenase: RHAB15C_0000641. Alternatively: beta-D-Glucose 6-phosphate + NAD+ <=> D-Glucono-1,5-lactone 6-phosphate + NADH + H+ (R10907, EC 1.1.1.363). Catalysed by glucose-6-phosphate 1-dehydrogenase: RHAB15C_0000641.
(2) D-Glucono-1,5-lactone 6-phosphate <=> 6-Phospho-D-gluconate. D-Glucono-1,5-lactone 6-phosphate + H2O <=> 6-Phospho-D-gluconate (R02035, EC 3.1.1.31). Catalysed by 6-phosphogluconolactonase: RHAB15C_0000639.
(3) 6-Phospho-D-gluconate <=> D-Ribulose 5-phosphate. 6-Phospho-D-gluconate + NADP+ <=> D-Ribulose 5-phosphate + CO2 + NADPH + H+ (R01528, EC 1.1.1.44). Catalysed by 6-phosphogluconate dehydrogenase: RHAB15C_0000311. Alternatively: 6-Phospho-D-gluconate + NAD+ <=> D-Ribulose 5-phosphate + CO2 + NADH + H+ (R10221, EC 1.1.1.343). Catalysed by 6-phosphogluconate dehydrogenase: RHAB15C_0000311.
(4) D-Ribulose 5-phosphate <=> D-Xylulose 5-phosphate (R01529, EC 5.1.3.1). Catalysed by ribulose-phosphate 3-epimerase: RHAB15C_0000928.
(5) From the product of step 3: D-Ribulose 5-phosphate <=> D-Ribose 5-phosphate. D-Ribose 5-phosphate <=> D-Ribulose 5-phosphate (R01056, EC 5.3.1.6). Catalysed by ribose 5-phosphate isomerase A: RHAB15C_0000827.
(6) D-Ribose 5-phosphate + D-Xylulose 5-phosphate <=> Sedoheptulose 7-phosphate + D-Glyceraldehyde 3-phosphate. Sedoheptulose 7-phosphate + D-Glyceraldehyde 3-phosphate <=> D-Ribose 5-phosphate + D-Xylulose 5-phosphate (R01641, EC 2.2.1.1). Catalysed by transketolase: RHAB15C_0000261.
(7) Sedoheptulose 7-phosphate + D-Glyceraldehyde 3-phosphate <=> D-Erythrose 4-phosphate + D-Fructose 6-phosphate (R08575, EC 2.2.1.2). Catalysed by transaldolase: RHAB15C_0000465.
(8) D-Erythrose 4-phosphate + D-Xylulose 5-phosphate <=> D-Fructose 6-phosphate + D-Glyceraldehyde 3-phosphate. D-Fructose 6-phosphate + D-Glyceraldehyde 3-phosphate <=> D-Erythrose 4-phosphate + D-Xylulose 5-phosphate (R01067, EC 2.2.1.1). Catalysed by transketolase: RHAB15C_0000261.
(9) D-Fructose 6-phosphate <=> alpha-D-Glucose 6-phosphate. alpha-D-Glucose 6-phosphate <=> D-Fructose 6-phosphate (R13199, EC 5.3.1.9). Catalysed by glucose-6-phosphate isomerase: RHAB15C_0000661.
(10) alpha-D-Glucose 6-phosphate <=> beta-D-Glucose 6-phosphate (R02739, EC 5.3.1.9). Catalysed by glucose-6-phosphate isomerase: RHAB15C_0000661.

Reaction sequence 2 (genes listed for only part of it)
(1) CO2 + D-Ribulose 1,5-bisphosphate <=> 3-Phospho-D-glycerate. Reaction R00024.
(2) 3-Phospho-D-glycerate <=> 3-Phospho-D-glyceroyl phosphate. ATP + 3-Phospho-D-glycerate <=> ADP + 3-Phospho-D-glyceroyl phosphate (R01512, EC 2.7.2.3). Catalysed by phosphoglycerate kinase: RHAB15C_0000121.
(3) 3-Phospho-D-glyceroyl phosphate <=> D-Glyceraldehyde 3-phosphate. D-Glyceraldehyde 3-phosphate + Orthophosphate + NAD+ <=> 3-Phospho-D-glyceroyl phosphate + NADH + H+ (R01061, EC 1.2.1.12). Catalysed by glyceraldehyde 3-phosphate dehydrogenase (phosphorylating): RHAB15C_0000199.
(4) D-Glyceraldehyde 3-phosphate <=> Glycerone phosphate (R01015, EC 5.3.1.1). Catalysed by triosephosphate isomerase (TIM): RHAB15C_0000604.
(5) D-Glyceraldehyde 3-phosphate + Glycerone phosphate <=> D-Fructose 1,6-bisphosphate. D-Fructose 1,6-bisphosphate <=> Glycerone phosphate + D-Glyceraldehyde 3-phosphate (R01068, EC 4.1.2.13). Catalysed by fructose-bisphosphate aldolase, class I: RHAB15C_0000721.
(6) D-Fructose 1,6-bisphosphate <=> D-Fructose 6-phosphate. Reaction R00762.
(7) D-Fructose 6-phosphate + D-Glyceraldehyde 3-phosphate <=> D-Erythrose 4-phosphate + D-Xylulose 5-phosphate. Reaction R01067 (RHAB15C_0000261), as in step 8 of reaction sequence 1.
(8) D-Erythrose 4-phosphate + Glycerone phosphate <=> Sedoheptulose 1,7-bisphosphate. Sedoheptulose 1,7-bisphosphate <=> Glycerone phosphate + D-Erythrose 4-phosphate (R01829, EC 4.1.2.13). Catalysed by fructose-bisphosphate aldolase, class I: RHAB15C_0000721.
(9) From the product of step 7: D-Erythrose 4-phosphate + D-Fructose 6-phosphate <=> Sedoheptulose 7-phosphate + D-Glyceraldehyde 3-phosphate. Reaction R08575 (RHAB15C_0000465), as in step 7 of reaction sequence 1.
(10) From the product of step 8: Sedoheptulose 1,7-bisphosphate <=> Sedoheptulose 7-phosphate. Reaction R01845.
(11) Sedoheptulose 7-phosphate + D-Glyceraldehyde 3-phosphate <=> D-Ribose 5-phosphate + D-Xylulose 5-phosphate. Reaction R01641 (RHAB15C_0000261), as in step 6 of reaction sequence 1.
(12) D-Ribose 5-phosphate <=> D-Ribulose 5-phosphate. Reaction R01056 (RHAB15C_0000827), as in step 5 of reaction sequence 1.
(13) From the product of step 11: D-Xylulose 5-phosphate <=> D-Ribulose 5-phosphate. Reaction R01529 (RHAB15C_0000928), as in step 4 of reaction sequence 1.
(14) D-Ribulose 5-phosphate <=> D-Ribulose 1,5-bisphosphate. Reaction R01523.

Further reactions
* Acetyl-CoA <=> Malonyl-CoA. ATP + Acetyl-CoA + HCO3- <=> ADP + Orthophosphate + Malonyl-CoA (R00742, EC 6.4.1.2). Catalysed by acetyl-CoA carboxylase, biotin carboxylase subunit: RHAB15C_0000923; acetyl-CoA carboxylase carboxyl transferase subunit alpha: RHAB15C_0000821; acetyl-CoA carboxylase carboxyl transferase subunit beta: RHAB15C_0000283; acetyl-CoA carboxylase biotin carboxyl carrier protein: RHAB15C_0000924.
* Succinate <=> Fumarate. Quinone + Succinate <=> Hydroquinone + Fumarate (R02164, EC 1.3.5.1). Catalysed by succinate dehydrogenase flavoprotein subunit: RHAB15C_0000086; succinate dehydrogenase iron-sulfur subunit: RHAB15C_0000087; succinate dehydrogenase cytochrome b subunit: RHAB15C_0000085.
* Fumarate <=> (S)-Malate. (S)-Malate <=> Fumarate + H2O (R01082, EC 4.2.1.2). Catalysed by fumarate hydratase, class II: RHAB15C_0000479.
* Oxaloacetate <=> (S)-Malate. (S)-Malate + NAD+ <=> Oxaloacetate + NADH + H+ (R00342, EC 1.1.1.37). Catalysed by malate dehydrogenase: RHAB15C_0000902.
* Succinate <=> Succinyl-CoA. ATP + Succinate + CoA <=> ADP + Orthophosphate + Succinyl-CoA (R00405, EC 6.2.1.5). Catalysed by succinyl-CoA synthetase alpha subunit: RHAB15C_0000401; succinyl-CoA synthetase beta subunit: RHAB15C_0000400.
* 2-Oxoglutarate <=> Isocitrate. Isocitrate + NADP+ <=> 2-Oxoglutarate + CO2 + NADPH + H+ (R00267, EC 1.1.1.42). Catalysed by isocitrate dehydrogenase: RHAB15C_0001127.
* Isocitrate <=> cis-Aconitate. Isocitrate <=> cis-Aconitate + H2O (R01900, EC 4.2.1.3). Catalysed by aconitate hydratase A / 2-methylisocitrate dehydratase: RHAB15C_0001027.
* cis-Aconitate <=> Citrate. Citrate <=> cis-Aconitate + H2O (R01325, EC 4.2.1.3). Catalysed by aconitate hydratase A / 2-methylisocitrate dehydratase: RHAB15C_0001027.
* Oxaloacetate + Acetyl-CoA <=> Citrate. Citrate + CoA <=> Acetyl-CoA + H2O + Oxaloacetate (R00351, EC 2.3.3.1). Catalysed by citrate synthase: RHAB15C_0000901.
* Isocitrate <=> Oxalosuccinate. Isocitrate + NADP+ <=> Oxalosuccinate + NADPH + H+ (R01899, EC 1.1.1.42). Catalysed by isocitrate dehydrogenase: RHAB15C_0001127.
* Oxalosuccinate <=> 2-Oxoglutarate. Oxalosuccinate <=> 2-Oxoglutarate + CO2 (R00268, EC 1.1.1.42). Catalysed by isocitrate dehydrogenase: RHAB15C_0001127.
* Glycine <=> L-Serine. 5,10-Methylenetetrahydrofolate + Glycine + H2O <=> Tetrahydrofolate + L-Serine (R00945, EC 2.1.2.1). Catalysed by glycine hydroxymethyltransferase: RHAB15C_0000222.
* 2-Phospho-D-glycerate <=> Phosphoenolpyruvate. 2-Phospho-D-glycerate <=> Phosphoenolpyruvate + H2O (R00658, EC 4.2.1.11). Catalysed by enolase 1/2/3: RHAB15C_0001285.
* 10-Formyltetrahydrofolate <=> 5,10-Methenyltetrahydrofolate. 5,10-Methenyltetrahydrofolate + H2O <=> 10-Formyltetrahydrofolate + H+ (R01655, EC 3.5.4.9). Catalysed by methylenetetrahydrofolate dehydrogenase (NADP+) / methenyltetrahydrofolate cyclohydrolase: RHAB15C_0000621.
* 5,10-Methenyltetrahydrofolate <=> 5,10-Methylenetetrahydrofolate. 5,10-Methylenetetrahydrofolate + NADP+ <=> 5,10-Methenyltetrahydrofolate + NADPH (R01220, EC 1.5.1.5). Catalysed by methylenetetrahydrofolate dehydrogenase (NADP+) / methenyltetrahydrofolate cyclohydrolase: RHAB15C_0000621.
* (2R)-3-Sulfolactate <=> 3-Sulfopyruvate. (2R)-3-Sulfolactate + NAD+ <=> 3-Sulfopyruvate + NADH + H+ (R07136, EC 1.1.1.37). Catalysed by malate dehydrogenase: RHAB15C_0000902.
* L-Aspartate <=> 4-Phospho-L-aspartate. ATP + L-Aspartate <=> ADP + 4-Phospho-L-aspartate (R00480, EC 2.7.2.4). Catalysed by aspartate kinase: RHAB15C_0000930.
* 4-Phospho-L-aspartate <=> L-Aspartate 4-semialdehyde. L-Aspartate 4-semialdehyde + Orthophosphate + NADP+ <=> 4-Phospho-L-aspartate + NADPH + H+ (R02291, EC 1.2.1.11). Catalysed by aspartate-semialdehyde dehydrogenase: RHAB15C_0001132.
* Sulfite <=> Hydrogen sulfide. Hydrogen sulfide + 3 NADP+ + 3 H2O <=> Sulfite + 3 NADPH + 3 H+ (R00858, EC 1.8.1.2). Catalysed by sulfite reductase (NADPH) flavoprotein alpha-component: RHAB15C_0000139.
* (Z)-But-2-ene-1,2,3-tricarboxylate <=> (2S,3R)-3-Hydroxybutane-1,2,3-tricarboxylate. (2S,3R)-3-Hydroxybutane-1,2,3-tricarboxylate <=> (Z)-But-2-ene-1,2,3-tricarboxylate + H2O (R04425, EC 4.2.1.99). Catalysed by aconitate hydratase A / 2-methylisocitrate dehydratase: RHAB15C_0001027.
* Pyruvate <=> Phosphoenolpyruvate. ATP + Pyruvate <=> ADP + Phosphoenolpyruvate (R00200, EC 2.7.1.40). Catalysed by pyruvate kinase: RHAB15C_0000503.
* Pyruvate <=> Acetyl-CoA. Pyruvate + CoA + NAD+ <=> Acetyl-CoA + CO2 + NADH + H+ (R00209, EC 1.2.1.104). Catalysed by pyruvate dehydrogenase E1 component subunit alpha: RHAB15C_0000814; pyruvate dehydrogenase E1 component subunit beta: RHAB15C_0000813; dihydrolipoyl dehydrogenase: RHAB15C_0000566, RHAB15C_0001259; pyruvate dehydrogenase E2 component (dihydrolipoyllysine-residue acetyltransferase): RHAB15C_0000812.
* Oxaloacetate <=> Phosphoenolpyruvate. GTP + Oxaloacetate <=> GDP + Phosphoenolpyruvate + CO2 (R00431, EC 4.1.1.32). Catalysed by phosphoenolpyruvate carboxykinase (GTP): RHAB15C_0001081.
* Oxaloacetate <=> Phosphoenolpyruvate. ITP + Oxaloacetate <=> IDP + Phosphoenolpyruvate + CO2 (R00726, EC 4.1.1.32). Catalysed by phosphoenolpyruvate carboxykinase (GTP): RHAB15C_0001081.
* L-Glutamate <=> 2-Oxoglutarate. L-Glutamate + NAD+ + H2O <=> 2-Oxoglutarate + Ammonia + NADH + H+ (R00243, EC 1.4.1.2). Catalysed by glutamate dehydrogenase: RHAB15C_0000334.
* 2-Oxoglutarate <=> Succinyl-CoA. 2-Oxoglutarate + CoA + NAD+ <=> Succinyl-CoA + CO2 + NADH + H+ (R08549, EC 1.2.1.105). Catalysed by 2-oxoglutarate dehydrogenase E1 component: RHAB15C_0000568; dihydrolipoyl dehydrogenase: RHAB15C_0000566, RHAB15C_0001259; 2-oxoglutarate dehydrogenase E2 component (dihydrolipoamide succinyltransferase): RHAB15C_0000567, RHAB15C_0001129.
* L-Glutamate <=> L-Glutamyl-tRNA(Glu). tRNA(Glu) + L-Glutamate + ATP <=> L-Glutamyl-tRNA(Glu) + Diphosphate + AMP (R05578, EC 6.1.1.17). Catalysed by glutamyl-tRNA synthetase: RHAB15C_0000140.
* L-Glutamyl-tRNA(Glu) <=> (S)-4-Amino-5-oxopentanoate. L-Glutamyl-tRNA(Glu) + NADPH + H+ <=> (S)-4-Amino-5-oxopentanoate + tRNA(Glu) + NADP+ (R04109, EC 1.2.1.70). Catalysed by glutamyl-tRNA reductase: RHAB15C_0001061.
* (S)-4-Amino-5-oxopentanoate <=> 5-Aminolevulinate. 5-Aminolevulinate <=> (S)-4-Amino-5-oxopentanoate (R02272, EC 5.4.3.8). Catalysed by glutamate-1-semialdehyde 2,1-aminomutase: RHAB15C_0000550.
* 5-Aminolevulinate <=> Porphobilinogen. 2 5-Aminolevulinate <=> Porphobilinogen + 2 H2O (R00036, EC 4.2.1.24). Catalysed by porphobilinogen synthase: RHAB15C_0001315.
* Porphobilinogen <=> Hydroxymethylbilane. 4 Porphobilinogen + H2O <=> Hydroxymethylbilane + 4 Ammonia (R00084, EC 2.5.1.61). Catalysed by hydroxymethylbilane synthase: RHAB15C_0000276.
* Hydroxymethylbilane <=> Uroporphyrinogen III. Hydroxymethylbilane <=> Uroporphyrinogen III + H2O (R03165, EC 4.2.1.75). Catalysed by uroporphyrinogen-III synthase: RHAB15C_0000277.
* D-Fructose 6-phosphate <=> D-Fructose 1,6-bisphosphate. Diphosphate + D-Fructose 6-phosphate <=> Orthophosphate + D-Fructose 1,6-bisphosphate (R00764, EC 2.7.1.90). Catalysed by diphosphate-dependent phosphofructokinase: RHAB15C_0000707.
* D-Ribose 5-phosphate <=> 5-Phospho-alpha-D-ribose 1-diphosphate. ATP + D-Ribose 5-phosphate <=> AMP + 5-Phospho-alpha-D-ribose 1-diphosphate (R01049, EC 2.7.6.1). Catalysed by ribose-phosphate pyrophosphokinase: RHAB15C_0000972.
* L-Serine <=> 5,10-Methylenetetrahydromethanopterin. L-Serine + 5,6,7,8-Tetrahydromethanopterin <=> 5,10-Methylenetetrahydromethanopterin + Glycine + H2O (R09099, EC 2.1.2.1). Catalysed by glycine hydroxymethyltransferase: RHAB15C_0000222.
* 2-Phospho-D-glycerate <=> 3-Phospho-D-glycerate (R01518, EC 5.4.2.11). Catalysed by 2,3-bisphosphoglycerate-dependent phosphoglycerate mutase: RHAB15C_0001160.
* alpha-D-Glucose 6-phosphate <=> beta-D-Fructose 6-phosphate (R02740, EC 5.3.1.9). Catalysed by glucose-6-phosphate isomerase: RHAB15C_0000661.
* L-Aspartate 4-semialdehyde <=> (2S,4S)-4-Hydroxy-2,3,4,5-tetrahydrodipicolinate. L-Aspartate 4-semialdehyde + Pyruvate <=> (2S,4S)-4-Hydroxy-2,3,4,5-tetrahydrodipicolinate + H2O (R10147, EC 4.3.3.7). Catalysed by 4-hydroxy-tetrahydrodipicolinate synthase: RHAB15C_0000012.
* UDP-glucose <=> UDP-glucuronate. UDP-glucose + H2O + 2 NAD+ <=> UDP-glucuronate + 2 NADH + 2 H+ (R00286, EC 1.1.1.22). Catalysed by UDPglucose 6-dehydrogenase: RHAB15C_0000629.
* D-Fructose 1-phosphate <=> Glycerone phosphate. D-Fructose 1-phosphate <=> Glycerone phosphate + D-Glyceraldehyde (R02568, EC 4.1.2.13). Catalysed by fructose-bisphosphate aldolase, class I: RHAB15C_0000721.
* D-Glucose 1-phosphate <=> alpha-D-Glucose. D-Glucose 1-phosphate + H2O <=> alpha-D-Glucose + Orthophosphate (R00947, EC 3.1.3.10). Catalysed by glucose-1-phosphatase: RHAB15C_0000620.
* beta-D-Glucose <=> beta-D-Glucose 6-phosphate. ATP + beta-D-Glucose <=> ADP + beta-D-Glucose 6-phosphate (R01600, EC 2.7.1.2). Catalysed by glucokinase: RHAB15C_0001338.
* alpha-D-Glucose <=> alpha-D-Glucose 6-phosphate. ATP + alpha-D-Glucose <=> ADP + alpha-D-Glucose 6-phosphate (R01786, EC 2.7.1.2). Catalysed by glucokinase: RHAB15C_0001338.
* D-Glucose 1-phosphate <=> alpha-D-Glucose 6-phosphate (R00959, EC 5.4.2.2). Catalysed by phosphoglucomutase: RHAB15C_0000361.
* LL-2,6-Diaminoheptanedioate <=> meso-2,6-Diaminoheptanedioate (R02735, EC 5.1.1.7). Catalysed by diaminopimelate epimerase: RHAB15C_0000224.
* 2,3,4,5-Tetrahydrodipicolinate <=> (2S,4S)-4-Hydroxy-2,3,4,5-tetrahydrodipicolinate. 2,3,4,5-Tetrahydrodipicolinate + NAD+ + H2O <=> (2S,4S)-4-Hydroxy-2,3,4,5-tetrahydrodipicolinate + NADH + H+ (R04198, EC 1.17.1.8). Catalysed by 4-hydroxy-tetrahydrodipicolinate reductase: RHAB15C_0001070.
* 2,3,4,5-Tetrahydrodipicolinate <=> (2S,4S)-4-Hydroxy-2,3,4,5-tetrahydrodipicolinate. 2,3,4,5-Tetrahydrodipicolinate + NADP+ + H2O <=> (2S,4S)-4-Hydroxy-2,3,4,5-tetrahydrodipicolinate + NADPH + H+ (R04199, EC 1.17.1.8). Catalysed by 4-hydroxy-tetrahydrodipicolinate reductase: RHAB15C_0001070.

The pathway described above: Microbial metabolism in diverse environments - Candidatus Rhabdochlamydia porcellionis
KEGG pathway rpor01120
Class: Pathway map

Modules complete in this genome
* Pentose phosphate pathway (Pentose phosphate cycle) (M00004)
* Pentose phosphate pathway, oxidative phase, glucose-6P => ribulose-5P (M00006)
* Pentose phosphate pathway, non-oxidative phase, fructose-6P => ribose-5P (M00007)

Related pathways
* Glycolysis / Gluconeogenesis; Citrate cycle (TCA cycle); Pentose phosphate pathway; Fructose and mannose metabolism; Ascorbate and aldarate metabolism; Purine metabolism; Glycine, serine and threonine metabolism; Lysine biosynthesis; Lysine degradation; Inositol phosphate metabolism; Pyruvate metabolism; Glyoxylate and dicarboxylate metabolism; Methane metabolism; Carbon fixation by Calvin cycle; Other carbon fixation pathways; Nicotinate and nicotinamide metabolism; Nitrogen metabolism; Sulfur metabolism
